Vitamin A metabolism in Escherichia coli 99 0741
Subsystem of AGORA2 Escherichia coli 99 0741, a genome-scale metabolic model of Escherichia coli 99 0741, version 2.01. It holds 4 reactions and 11 genes.

1. Retinol Dehydrogenase (All-Trans), EC 1.1.1.1, 1.1.1.105
   NAD+ + All-trans-Retinol <-> H+ + NADH + All-trans-Retinal  (cytosol)
   Genes: WP_000737352.1 or EC970259_RS08620 or EC970259_RS02545 or EC970259_RS24985 or EC970259_RS10365 or EC970259_RS20050 or WP_001368097.1 or EC970259_RS18580

2. Retinol Isomerase (11-Cis), EC 5.2.1.7
   All-trans-Retinol <-> 11-cis-retinol  (cytosol)
   Genes: WP_001216325.1

3. Long-Chain-Alcohol O-Fatty-Acyltransferase, EC 2.3.1.75, 2.3.1.76, 2.3.1.135
   Palmitoyl-CoA (n-C16:0CoA) + 11-cis-retinol <-> 11-Cis-Retinyl-Palmitate + CoA  (cytosol)
   Genes: WP_000086722.1 or EC970259_RS12075

4. Acyl-CoA:retinol O-acyltransferase
   Acyl coenzyme A + All-trans-Retinol <-> Retinyl Ester + CoA + H+  (cytosol)
   Genes: EC970259_RS12075 or WP_000086722.1